Reactions with no subsystem in Tropheryma whipplei str. Twist
Subsystem of AGORA 1.03 Tropheryma whipplei str. Twist, a genome-scale metabolic model of Tropheryma whipplei str. Twist. It holds 8 reactions and 13 genes.

- ADP [cytosol] + 4 H+ [extracellular space] + phosphate [cytosol] → ATP [cytosol] + H2O [cytosol] + 3 H+ [cytosol]. ATP synthase (four protons for one ATP), encoded by 203267.1.peg.423 and 203267.1.peg.424 and 203267.1.peg.425 and 203267.1.peg.426 and 203267.1.peg.427 and 203267.1.peg.428 and 203267.1.peg.429 and 203267.1.peg.430.
- 2 H+ [cytosol] + 0.5 O2 [cytosol] + Ubiquinol-8 [cytosol] → H2O [cytosol] + 2 H+ [extracellular space] + Ubiquinone-8 [cytosol]. cytochrome oxidase bd (ubiquinol-8: 2 protons), encoded by 203267.1.peg.247 and 203267.1.peg.248 and 203267.1.peg.249.
- Reduced ferredoxin + NADP+ ⇌ Oxidized ferredoxin + H+ + NADPH in the cytosol. ferredoxin oxidoreductase, encoded by g.338.peg.401.
- H+ + NADH + Ubiquinone-8 → NAD+ + Ubiquinol-8 in the cytosol. NADH dehydrogenase (ubiquinone-8 ), encoded by g.338.peg.912.
- 2-Demethylmenaquinone 8 + H+ + NADH → 2-Demethylmenaquinol 8 + NAD+ in the cytosol. NADH dehydrogenase (demethylmenaquinone-8 & 0 protons), encoded by g.338.peg.912.
- 2 H+ [cytosol] + Menaquinol 8 [cytosol] + 0.5 O2 [cytosol] → H2O [cytosol] + 2 H+ [extracellular space] + Menaquinone 8 [cytosol]. cytochrome oxidase bd (menaquinol-8: 2 protons), encoded by 203267.1.peg.247 and 203267.1.peg.248 and 203267.1.peg.249.
- H+ + Menaquinone 8 + NADH → Menaquinol 8 + NAD+ in the cytosol. NADH dehydrogenase (menaquinone-8 & 0 protons), encoded by g.338.peg.912.
- 0.0079397 10-Formyltetrahydrofolate + 0.0079397 2-Demethylmenaquinone 8 + 0.0079397 5-Methyltetrahydrofolate + 0.0079397 acyl carrier protein + 0.0018061 Peptidoglycan polymer (n subunits) + 0.0079397 Adenosylcobalamin + 0.0018061 Anteisoheptadecanoyllipoteichoic acid (n=24), linked, unsubstituted + 0.0018061 Anteisoheptadecanoyllipoteichoic acid (n=24), linked, N-acetyl-D-glucosamine + 0.0018061 Anteisoheptadecanoyllipoteichoic acid (n=24), linked, D-alanine substituted + 0.0018061 Anteisoheptadecanoyllipoteichoic acid (n=24), linked, glucose substituted + 0.26756 L-alanine + 0.0079397 S-Adenosyl-L-methionine + 0.1934 L-argininium(1+) + 0.14833 L-asparagine + 0.14833 L-aspartate(1-) + 41.2914 ATP + 0.0079397 calcium(2+) + 0.0079397 Chloride + 0.0085871 cardiolipin (tetraoctadecanoyl, n-C18:0) + 0.0085871 cardiolipin (14-methyl-hexadecanoyl, anteiso-C17) + 0.0085871 cardiolipin (15-methyl-hexadecanoyl, iso-C17) + 0.0079397 CoA + 0.0079397 Co2+ + 0.026124 CTP + 0.0079397 Cu2+ + 0.056954 L-cysteine + 0.014423 dATP + 0.012451 dCTP + 0.012451 dGTP + DNA replication + 0.014423 dTTP + 0.0079397 FAD + 0.0079397 Fe2+ + 0.0079397 Fe3+ + 0.26101 L-glutamine + 0.26101 L-glutamate(1-) + 0.40933 Glycine + 0.0018061 glycerol teichoic acid (n=45), linked, unsubstituted + 0.0018061 glycerol teichoic acid (n=45), linked, D-ala substituted + 0.0018061 glycerol teichoic acid (n=45), linked, glucose substituted + 0.0079397 Reduced glutathione + 0.042403 GTP + 41.257 H+ + 0.081948 L-histidine + 0.0018061 Isoheptadecanoyllipoteichoic acid (n=24), linked, unsubstituted + 0.0018061 Isoheptadecanoyllipoteichoic acid (n=24), linked, N-acetyl-D-glucosamine + 0.0018061 Isoheptadecanoyllipoteichoic acid (n=24), linked, D-alanine substituted + 0.0018061 Isoheptadecanoyllipoteichoic acid (n=24), linked, glucose substituted + 0.27043 L-isoleucine + 0.0079397 potassium + 0.34746 L-leucine + 0.3237 L-lysinium(1+) + 0.1135 L-methionine + 0.0079397 magnesium + 0.0079397 Mn2+ + 0.0079397 Menaquinone 8 + 0.0079397 NAD+ + 0.0079397 NADP+ + 0.0085871 phosphatidylethanolamine (dioctadecanoyl, n-C18:0) + 0.0085871 Phosphatidylethanolamine (14-methyl-hexadecanoyl, anteiso-C17) + 0.0085871 Phosphatidylethanolamine (15-methyl-hexadecanoyl, iso-C17) + 0.0085871 Phosphatidylglycerol (dioctadecanoyl, n-C18:0) + 0.0085871 Phosphatidylglycerol (14-methyl-hexadecanoyl, anteiso-C17) + 0.0085871 Phosphatidylglycerol (15-methyl-hexadecanoyl, iso-C17) + 0.17619 L-phenylalanine + 0.0079397 Protoheme + 0.16103 L-proline + Protein biosynthesis + 0.0079397 Putrescine + 0.0079397 Pyridoxal 5-phosphate + 0.0079397 Ubiquinone-8 + 0.0079397 Riboflavin + RNA transcription + 0.21675 L-serine + 0.0079397 Siroheme + 0.0079397 sulfate + 0.0079397 Spermidine + 0.0018061 Stearoyllipoteichoic acid (n=24), linked, unsubstituted + 0.0018061 Stearoyllipoteichoic acid (n=24), linked, N-acetyl-D-glucosamine + 0.0018061 Stearoyllipoteichoic acid (n=24), linked, D-alanine substituted + 0.0018061 Stearoyllipoteichoic acid (n=24), linked, glucose substituted + 0.0018061 minor teichoic acid (acetylgalactosamine glucose phosphate, n=30) + 0.0079397 5,6,7,8-Tetrahydrofolate + 0.0079397 Thiamine diphosphate + 0.18684 L-threonine + 0.054496 L-tryptophan + 0.11104 L-tyrosine + 0.0018061 Undecaprenyl diphosphate + 0.028225 UTP + 0.30772 L-valine + 0.0079397 Zinc → 0.0072242 Peptidoglycan polymer (n-1 subunits) + 41.257 ADP + 0.0079397 apoprotein + Produced biomass + 0.0079397 Cobinamide + 0.0079397 5,6-Dimethylbenzimidazole + 45.354 H2O + 41.2491 phosphate + 0.1849 Diphosphate in the cytosol. biomass190, no gene assigned.